# 2-Oxocarboxylic acid metabolism - Frederiksenia canicola
KEGG pathway fcl01210
Organism: Frederiksenia canicola (Prokaryotes > Bacteria > other Gammaproteobacteria > Frederiksenia)
Genes are placed on KEGG's reference pathway by orthology. The organism may not use every step.
Class: Pathway map

2-Oxocarboxylic acids, also called 2-oxo acids and alpha-keto acids, are the most elementary set of metabolites that includes pyruvate (2-oxopropanoate), 2-oxobutanoate, oxaloacetate (2-oxosuccinate) and 2-oxoglutarate. This diagram illustrates the architecture of chain extension and modification reaction modules for 2-oxocarboxylic acids. The chain extension module RM001 is a tricarboxylic pathway where acetyl-CoA derived carbon is used to extend the chain length by one. The chain modification modules RM002 (including RM032) and RM033, together with a reductive amination step (RC00006 or RC00036), generate basic and branched-chain amino acids, respectively. The modification module RM030 is used in the biosynthesis of glucosinolates, a class of plant secondary metabolites, for conversion to oxime followed by addition of thio-glucose moiety. Furthermore, the chain extension from 2-oxoadipate to 2-oxosuberate is followed by coenzyme B biosynthesis in methonogenic archaea.

Valine/isoleucine biosynthesis, pyruvate => valine / 2-oxobutanoate => isoleucine (module M00019, complete in this genome):
1. Pyruvate => (S)-2-Acetolactate. (S)-2-Acetolactate + CO2 <=> 2 Pyruvate (R00226, EC 2.2.1.6). Catalysed by acetolactate synthase I/II/III large subunit: A4G17_04585, A4G17_08495; acetolactate synthase I/III small subunit: A4G17_08500; acetolactate synthase II small subunit: A4G17_04590.
2. (S)-2-Acetolactate <=> 3-Hydroxy-3-methyl-2-oxobutanoic acid (R05071, EC 1.1.1.86). Catalysed by ketol-acid reductoisomerase: A4G17_01685.
3. 3-Hydroxy-3-methyl-2-oxobutanoic acid => (R)-2,3-Dihydroxy-3-methylbutanoate. (R)-2,3-Dihydroxy-3-methylbutanoate + NADP+ <=> 3-Hydroxy-3-methyl-2-oxobutanoic acid + NADPH + H+ (R04440, EC 1.1.1.86). Catalysed by ketol-acid reductoisomerase: A4G17_01685.
  Alternative to steps 2-3: (S)-2-Acetolactate => (R)-2,3-Dihydroxy-3-methylbutanoate. (R)-2,3-Dihydroxy-3-methylbutanoate + NADP+ <=> (S)-2-Acetolactate + NADPH + H+ (R04439, EC 1.1.1.86). Catalysed by ketol-acid reductoisomerase: A4G17_01685.
4. (R)-2,3-Dihydroxy-3-methylbutanoate => 3-Methyl-2-oxobutanoic acid. (R)-2,3-Dihydroxy-3-methylbutanoate <=> 3-Methyl-2-oxobutanoic acid + H2O (R04441, EC 4.2.1.9). Catalysed by dihydroxy-acid dehydratase: A4G17_04635.
5. 3-Methyl-2-oxobutanoic acid <=> L-Valine. L-Valine + 2-Oxoglutarate <=> 3-Methyl-2-oxobutanoic acid + L-Glutamate (R01214, EC 2.6.1.42). Catalysed by branched-chain amino acid aminotransferase: A4G17_05555.
6. New starting compound: 2-Oxobutanoate => (S)-2-Aceto-2-hydroxybutanoate. Pyruvate + 2-Oxobutanoate <=> (S)-2-Aceto-2-hydroxybutanoate + CO2 (R08648, EC 2.2.1.6). Catalysed by acetolactate synthase I/II/III large subunit: A4G17_04585, A4G17_08495; acetolactate synthase I/III small subunit: A4G17_08500; acetolactate synthase II small subunit: A4G17_04590.
7. (S)-2-Aceto-2-hydroxybutanoate <=> (R)-3-Hydroxy-3-methyl-2-oxopentanoate (R05069, EC 1.1.1.86). Catalysed by ketol-acid reductoisomerase: A4G17_01685.
8. (R)-3-Hydroxy-3-methyl-2-oxopentanoate => (R)-2,3-Dihydroxy-3-methylpentanoate. (R)-2,3-Dihydroxy-3-methylpentanoate + NADP+ <=> (R)-3-Hydroxy-3-methyl-2-oxopentanoate + NADPH + H+ (R05068, EC 1.1.1.86). Catalysed by ketol-acid reductoisomerase: A4G17_01685.
9. (R)-2,3-Dihydroxy-3-methylpentanoate => (S)-3-Methyl-2-oxopentanoic acid. (R)-2,3-Dihydroxy-3-methylpentanoate <=> (S)-3-Methyl-2-oxopentanoic acid + H2O (R05070, EC 4.2.1.9). Catalysed by dihydroxy-acid dehydratase: A4G17_04635.
10. (S)-3-Methyl-2-oxopentanoic acid <=> L-Isoleucine. L-Isoleucine + 2-Oxoglutarate <=> (S)-3-Methyl-2-oxopentanoic acid + L-Glutamate (R02199, EC 2.6.1.42). Catalysed by branched-chain amino acid aminotransferase: A4G17_05555.

Citrate cycle, first carbon oxidation, oxaloacetate => 2-oxoglutarate (module M00010, complete in this genome):
1. Oxaloacetate + Acetyl-CoA => Citrate. Citrate + CoA <=> Acetyl-CoA + H2O + Oxaloacetate (R00351, EC 2.3.3.1). Catalysed by citrate synthase: A4G17_07480.
2. Citrate => Isocitrate. Citrate <=> cis-Aconitate + H2O (R01325, EC 4.2.1.3). Catalysed by aconitate hydratase 2 / 2-methylisocitrate dehydratase: A4G17_07475. Then: Isocitrate <=> cis-Aconitate + H2O (R01900, EC 4.2.1.3). Catalysed by aconitate hydratase 2 / 2-methylisocitrate dehydratase: A4G17_07475. Alternatively: Citrate <=> Isocitrate (R01324, EC 4.2.1.3). Catalysed by aconitate hydratase 2 / 2-methylisocitrate dehydratase: A4G17_07475.
3. Isocitrate => 2-Oxoglutarate. Isocitrate + NADP+ <=> Oxalosuccinate + NADPH + H+ (R01899, EC 1.1.1.42). Catalysed by isocitrate dehydrogenase: A4G17_07470. Then: Oxalosuccinate <=> 2-Oxoglutarate + CO2 (R00268, EC 1.1.1.42). Catalysed by isocitrate dehydrogenase: A4G17_07470. Alternatively: Isocitrate + NADP+ <=> 2-Oxoglutarate + CO2 + NADPH + H+ (R00267, EC 1.1.1.42). Catalysed by isocitrate dehydrogenase: A4G17_07470.

Ornithine biosynthesis, glutamate => ornithine (module M00028, complete in this genome):
1. L-Glutamate => N-Acetyl-L-glutamate. Acetyl-CoA + L-Glutamate <=> CoA + N-Acetyl-L-glutamate (R00259, EC 2.3.1.1). Catalysed by glutamate N-acetyltransferase / amino-acid N-acetyltransferase: A4G17_00995.
2. N-Acetyl-L-glutamate => N-Acetyl-L-glutamate 5-phosphate. ATP + N-Acetyl-L-glutamate <=> ADP + N-Acetyl-L-glutamate 5-phosphate (R02649, EC 2.7.2.8). Catalysed by acetylglutamate kinase: A4G17_01000.
3. N-Acetyl-L-glutamate 5-phosphate => N-Acetyl-L-glutamate 5-semialdehyde. N-Acetyl-L-glutamate 5-semialdehyde + Orthophosphate + NADP+ <=> N-Acetyl-L-glutamate 5-phosphate + NADPH + H+ (R03443, EC 1.2.1.38). Catalysed by N-acetyl-gamma-glutamyl-phosphate reductase: A4G17_00990.
4. N-Acetyl-L-glutamate 5-semialdehyde => N-Acetylornithine. N-Acetylornithine + 2-Oxoglutarate <=> N-Acetyl-L-glutamate 5-semialdehyde + L-Glutamate (R02283, EC 2.6.1.11). Catalysed by acetylornithine/N-succinyldiaminopimelate aminotransferase: A4G17_01005.
5. N-Acetylornithine => L-Ornithine. N-Acetylornithine + H2O <=> Acetate + L-Ornithine (R00669, EC 3.5.1.16). Catalysed by acetylornithine deacetylase: A4G17_06290. Alternatively: N-Acetylornithine + L-Glutamate <=> L-Ornithine + N-Acetyl-L-glutamate (R02282, EC 2.3.1.35). Catalysed by glutamate N-acetyltransferase / amino-acid N-acetyltransferase: A4G17_00995.

Leucine biosynthesis, 2-oxoisovalerate => 2-oxoisocaproate (module M00432, complete in this genome):
1. 3-Methyl-2-oxobutanoic acid + Acetyl-CoA => alpha-Isopropylmalate. alpha-Isopropylmalate + CoA <=> Acetyl-CoA + 3-Methyl-2-oxobutanoic acid + H2O (R01213, EC 2.3.3.13). Catalysed by 2-isopropylmalate synthase: A4G17_04545.
2. alpha-Isopropylmalate => (2R,3S)-3-Isopropylmalate. alpha-Isopropylmalate <=> 2-Isopropylmaleate + H2O (R03968, EC 4.2.1.33). Catalysed by 3-isopropylmalate/(R)-2-methylmalate dehydratase large subunit: A4G17_09400; 3-isopropylmalate/(R)-2-methylmalate dehydratase small subunit: A4G17_09395. Then: (2R,3S)-3-Isopropylmalate <=> 2-Isopropylmaleate + H2O (R04001, EC 4.2.1.33). Catalysed by 3-isopropylmalate/(R)-2-methylmalate dehydratase large subunit: A4G17_09400; 3-isopropylmalate/(R)-2-methylmalate dehydratase small subunit: A4G17_09395.
3. (2R,3S)-3-Isopropylmalate => 4-Methyl-2-oxopentanoate. (2R,3S)-3-Isopropylmalate + NAD+ <=> (2S)-2-Isopropyl-3-oxosuccinate + NADH + H+ (R04426, EC 1.1.1.85). Catalysed by 3-isopropylmalate dehydrogenase: A4G17_07850. Then: 4-Methyl-2-oxopentanoate + CO2 <=> (2S)-2-Isopropyl-3-oxosuccinate (R01652). Non-enzymatic.

Ectoine biosynthesis, aspartate => ectoine (module M00033, partly present):
1. L-Aspartate => 4-Phospho-L-aspartate. ATP + L-Aspartate <=> ADP + 4-Phospho-L-aspartate (R00480, EC 2.7.2.4). Catalysed by aspartate kinase: A4G17_07665.
2. 4-Phospho-L-aspartate => L-Aspartate 4-semialdehyde. L-Aspartate 4-semialdehyde + Orthophosphate + NADP+ <=> 4-Phospho-L-aspartate + NADPH + H+ (R02291, EC 1.2.1.11). Catalysed by aspartate-semialdehyde dehydrogenase: A4G17_00650.
3. L-Aspartate 4-semialdehyde => L-2,4-Diaminobutanoate. L-Glutamate + L-Aspartate 4-semialdehyde <=> 2-Oxoglutarate + L-2,4-Diaminobutanoate (R06977, EC 2.6.1.76). Catalysed by diaminobutyrate-2-oxoglutarate transaminase: A4G17_01320.
4. L-2,4-Diaminobutanoate => N(gamma)-Acetyldiaminobutyrate. Reaction R06978. No gene is listed for this step.
5. N(gamma)-Acetyldiaminobutyrate => Ectoine. Reaction R06979. No gene is listed for this step.

Isoleucine biosynthesis, pyruvate => 2-oxobutanoate (module M00535, partly present):
1. Pyruvate => (R)-2-Methylmalate. Reaction R07399. No gene is listed for this step.
2. (R)-2-Methylmalate => 2-Methylmaleate. (R)-2-Methylmalate <=> 2-Methylmaleate + H2O (R03896, EC 4.2.1.35). Catalysed by 3-isopropylmalate/(R)-2-methylmalate dehydratase large subunit: A4G17_09400; 3-isopropylmalate/(R)-2-methylmalate dehydratase small subunit: A4G17_09395.
3. 2-Methylmaleate => D-erythro-3-Methylmalate. 2-Methylmaleate + H2O <=> D-erythro-3-Methylmalate (R03898, EC 4.2.1.35). Catalysed by 3-isopropylmalate/(R)-2-methylmalate dehydratase large subunit: A4G17_09400; 3-isopropylmalate/(R)-2-methylmalate dehydratase small subunit: A4G17_09395.
4. D-erythro-3-Methylmalate => 2-Oxobutanoate. 2-Oxobutanoate + CO2 + NADH + H+ <=> D-erythro-3-Methylmalate + NAD+ (R00994, EC 1.1.1.85). Catalysed by 3-isopropylmalate dehydrogenase: A4G17_07850.

Further reactions:
  Links 2-Oxoglutarate + L-Phenylalanine and L-Glutamate + Phenylpyruvate. L-Phenylalanine + 2-Oxoglutarate <=> Phenylpyruvate + L-Glutamate (R00694, EC 2.6.1.1). Catalysed by aspartate aminotransferase: A4G17_07445.
  Links 2-Oxoglutarate + L-Tyrosine and L-Glutamate + 3-(4-Hydroxyphenyl)pyruvate. L-Tyrosine + 2-Oxoglutarate <=> 3-(4-Hydroxyphenyl)pyruvate + L-Glutamate (R00734, EC 2.6.1.1). Catalysed by aspartate aminotransferase: A4G17_07445.
  2-Oxoglutarate => Succinyl-CoA. 2-Oxoglutarate + CoA + NAD+ <=> Succinyl-CoA + CO2 + NADH + H+ (R08549, EC 1.2.1.105). Catalysed by 2-oxoglutarate dehydrogenase E1 component: A4G17_08855; dihydrolipoyl dehydrogenase: A4G17_08125; 2-oxoglutarate dehydrogenase E2 component (dihydrolipoamide succinyltransferase): A4G17_08860.
  2-Oxoadipate => Glutaryl-CoA. 2-Oxoadipate + CoA + NAD+ <=> Glutaryl-CoA + CO2 + NADH + H+ (R01933, EC 1.2.1.-). Catalysed by dihydrolipoyl dehydrogenase: A4G17_08125; 2-oxoglutarate dehydrogenase E2 component (dihydrolipoamide succinyltransferase): A4G17_08860.
  Pyruvate => Acetyl-CoA. Pyruvate + CoA + NAD+ <=> Acetyl-CoA + CO2 + NADH + H+ (R00209, EC 1.2.1.104). Catalysed by pyruvate dehydrogenase E1 component: A4G17_08135; dihydrolipoyl dehydrogenase: A4G17_08125; pyruvate dehydrogenase E2 component (dihydrolipoyllysine-residue acetyltransferase): aceF (A4G17_08130).
  3-Methyl-2-oxobutanoic acid => 2-Methylpropanoyl-CoA. 3-Methyl-2-oxobutanoic acid + CoA + NAD+ <=> 2-Methylpropanoyl-CoA + CO2 + NADH + H+ (R01210, EC 1.2.1.25). Catalysed by dihydrolipoyl dehydrogenase: A4G17_08125.
  2-Oxobutanoate <=> (S)-2-Aminobutanoate. (S)-2-Aminobutanoate + 2-Oxoglutarate <=> 2-Oxobutanoate + L-Glutamate (R10991, EC 2.6.1.42). Catalysed by branched-chain amino acid aminotransferase: A4G17_05555.
  (S)-3-Methyl-2-oxopentanoic acid => (S)-2-Methylbutanoyl-CoA. (S)-3-Methyl-2-oxopentanoic acid + CoA + NAD+ <=> (S)-2-Methylbutanoyl-CoA + CO2 + NADH + H+ (R03171, EC 1.2.1.25). Catalysed by dihydrolipoyl dehydrogenase: A4G17_08125.
  Oxaloacetate <=> L-Aspartate. L-Aspartate + 2-Oxoglutarate <=> Oxaloacetate + L-Glutamate (R00355, EC 2.6.1.1). Catalysed by aspartate aminotransferase: A4G17_07445.
  alpha-Isopropylmalate => (2R,3S)-3-Isopropylmalate. (2R,3S)-3-Isopropylmalate <=> alpha-Isopropylmalate (R10170, EC 4.2.1.33). Catalysed by 3-isopropylmalate/(R)-2-methylmalate dehydratase large subunit: A4G17_09400; 3-isopropylmalate/(R)-2-methylmalate dehydratase small subunit: A4G17_09395.
  (2R,3S)-3-Isopropylmalate => 4-Methyl-2-oxopentanoate. (2R,3S)-3-Isopropylmalate + NAD+ <=> 4-Methyl-2-oxopentanoate + CO2 + NADH + H+ (R10052, EC 1.1.1.85). Catalysed by 3-isopropylmalate dehydrogenase: A4G17_07850.
  4-Methyl-2-oxopentanoate <=> L-Leucine. L-Leucine + 2-Oxoglutarate <=> 4-Methyl-2-oxopentanoate + L-Glutamate (R01090, EC 2.6.1.42). Catalysed by branched-chain amino acid aminotransferase: A4G17_05555.
  4-Methyl-2-oxopentanoate => 3-Methylbutanoyl-CoA. 4-Methyl-2-oxopentanoate + CoA + NAD+ <=> 3-Methylbutanoyl-CoA + CO2 + NADH + H+ (R01651, EC 1.2.1.25). Catalysed by dihydrolipoyl dehydrogenase: A4G17_08125.
  2-(2'-Methylthio)ethylmalic acid <=> 3-(2'-Methylthio)ethylmalic acid (R08620, EC 4.2.1.170). Catalysed by 3-isopropylmalate/(R)-2-methylmalate dehydratase large subunit: A4G17_09400.
  Links 2-Oxo-5-methylthiopentanoic acid and Homomethionine. 2-Oxo-5-methylthiopentanoic acid + L-Amino acid <=> Homomethionine + 2-Oxo acid (R08622, EC 2.6.1.-). Catalysed by branched-chain amino acid aminotransferase: A4G17_05555.
  2-(3'-Methylthio)propylmalic acid <=> 3-(3'-Methylthio)propylmalic acid (R08624, EC 4.2.1.170). Catalysed by 3-isopropylmalate/(R)-2-methylmalate dehydratase large subunit: A4G17_09400.
  Links 2-Oxo-6-methylthiohexanoic acid and Dihomomethionine. 2-Oxo-6-methylthiohexanoic acid + L-Amino acid <=> Dihomomethionine + 2-Oxo acid (R08626, EC 2.6.1.-). Catalysed by branched-chain amino acid aminotransferase: A4G17_05555.
  2-(4'-Methylthio)butylmalic acid <=> 3-(4'-Methylthio)butylmalic acid (R08628, EC 4.2.1.170). Catalysed by 3-isopropylmalate/(R)-2-methylmalate dehydratase large subunit: A4G17_09400.
  2-(5'-Methylthio)pentylmalic acid <=> 3-(5'-Methylthio)pentylmalic acid (R08634, EC 4.2.1.170). Catalysed by 3-isopropylmalate/(R)-2-methylmalate dehydratase large subunit: A4G17_09400.
  2-(6'-Methylthio)hexylmalic acid <=> 3-(6'-Methylthio)hexylmalic acid (R08641, EC 4.2.1.170). Catalysed by 3-isopropylmalate/(R)-2-methylmalate dehydratase large subunit: A4G17_09400.
  2-(7'-Methylthio)heptylmalic acid <=> 3-(7'-Methylthio)heptylmalic acid (R08645, EC 4.2.1.170). Catalysed by 3-isopropylmalate/(R)-2-methylmalate dehydratase large subunit: A4G17_09400.

Modules complete in this genome:
  Valine/isoleucine biosynthesis, pyruvate => valine / 2-oxobutanoate => isoleucine (M00019)
  Ornithine biosynthesis, glutamate => ornithine (M00028)
  Citrate cycle, first carbon oxidation, oxaloacetate => 2-oxoglutarate (M00010)
  Citrate cycle, second carbon oxidation, 2-oxoglutarate => oxaloacetate (M00011)
  Leucine biosynthesis, 2-oxoisovalerate => 2-oxoisocaproate (M00432)
  Pyruvate oxidation, pyruvate => acetyl-CoA (M00307)

Related pathways:
  Citrate cycle (TCA cycle); Arginine biosynthesis; Alanine, aspartate and glutamate metabolism; Glycine, serine and threonine metabolism; Cysteine and methionine metabolism; Valine, leucine and isoleucine biosynthesis; Lysine biosynthesis; Lysine degradation; Pyruvate metabolism; Propanoate metabolism; Methane metabolism
